GCA_000742135.1 (dienerlab/2026_strain_course): CDP-diacylglycerol biosynthesis I
Organism: an organism or community that the file does not name
51 reactions and 6 genes.

- H+ + NADH + Glycerone-phosphate => NAD + Glycerol-3-phosphate in the cytosol. sn-Glycerol-3-phosphate:NAD+ 2-oxidoreductase (EC 1.1.1.94), encoded by KN046818_1_4454.
- Glycerol-3-phosphate + Acyl-CoA => CoA + 2-Acyl-sn-glycerol 3-phosphate in the cytosol. Acyl-CoA:sn-glycerol-3-phosphate 2-O-acyltransferase (EC 2.3.1.15), encoded by KN046818_1_3095 or KN046818_1_313.
- Acyl-CoA + 2-Acyl-sn-glycerol 3-phosphate => H+ + CoA + 1,2-diacyl-sn-glycerol 3-phosphate in the cytosol. Acyl-CoA:2-acyl-sn-glycerol-3-phosphate O-acyltransferase (EC 2.3.1.51), encoded by KN046818_1_3123 or KN046818_1_4661.
- CTP + 1,2-diacyl-sn-glycerol 3-phosphate <=> PPi + H+ + CDP-diacylglycerol in the cytosol. CTP:phosphatidate cytidyltransferase (EC 2.7.7.41), encoded by KN046818_1_645.
- Glycerol-3-phosphate + Dodecanoyl-ACP => ACP + 1-dodecanoyl-sn-glycerol 3-phosphate in the cytosol. glycerol-3-phosphate acyltransferase (C12:0) (EC 2.3.1.15), encoded by KN046818_1_3095 or KN046818_1_313.
- H+ + Myristoyl-ACP + 1-tetradecanoyl-sn-glycerol 3-phosphate <=> ACP + 1,2-ditetradecanoyl-sn-glycerol 3-phosphate in the cytosol. 1-tetradecanoyl-sn-glycerol 3-phosphate O-acyltransferase (n-C14:0) (EC 2.3.1.51), encoded by KN046818_1_3123 or KN046818_1_4661.
- Glycerol-3-phosphate + Myristoyl-ACP <=> ACP + 1-tetradecanoyl-sn-glycerol 3-phosphate in the cytosol. glycerol-3-phosphate acyltransferase (C14:0) (EC 2.3.1.15), encoded by KN046818_1_3095 or KN046818_1_313.
- H+ + Myristoyl-CoA + 1-tetradecanoyl-sn-glycerol 3-phosphate => CoA + 1,2-ditetradecanoyl-sn-glycerol 3-phosphate in the cytosol. myristoyl-1-acylglycerol-3-phosphate O-acyltransferase (EC 2.3.1.51), encoded by KN046818_1_3123 or KN046818_1_4661.
- CTP + 1,2-ditetradecanoyl-sn-glycerol 3-phosphate => PPi + H+ + CDP-1,2-ditetradecanoylglycerol in the cytosol. CDP-diacylglycerol synthetase (n-C14:0) (EC 2.7.7.41), encoded by KN046818_1_645.
- H+ + Dodecanoyl-ACP + 1-dodecanoyl-sn-glycerol 3-phosphate => ACP + 1,2-didodecanoyl-sn-glycerol 3-phosphate in the cytosol. 1-tetradecanoyl-sn-glycerol 3-phosphate O-acyltransferase (n-C12:0) (EC 2.3.1.51), encoded by KN046818_1_3123 or KN046818_1_4661.
- CTP + 1,2-didodecanoyl-sn-glycerol 3-phosphate => PPi + H+ + CDP-1,2-didodecanoylglycerol in the cytosol. CDP-diacylglycerol synthetase (n-C12:0) (EC 2.7.7.41), encoded by KN046818_1_645.
- H+ + Glycerol-3-phosphate + Tetradecenoyl-ACP => ACP + 1-tetradec-7-enoyl-sn-glycerol 3-phosphate in the cytosol. glycerol-3-phosphate acyltransferase (C14:1) (EC 2.3.1.15), encoded by KN046818_1_3095 or KN046818_1_313.
- Tetradecenoyl-ACP + 1-tetradec-7-enoyl-sn-glycerol 3-phosphate => ACP + 1,2-ditetradec-7-enoyl-sn-glycerol 3-phosphate in the cytosol. 1-tetradec-7-enoyl-sn-glycerol 3-phosphate O-acyltransferase (n-C14:1) (EC 2.3.1.51), encoded by KN046818_1_3123 or KN046818_1_4661.
- CTP + 1,2-ditetradec-7-enoyl-sn-glycerol 3-phosphate => PPi + H+ + CDP-1,2-ditetradec-7-enoylglycerol in the cytosol. CDP-diacylglycerol synthetase (n-C14:1) (EC 2.7.7.41), encoded by KN046818_1_645.
- H+ + Glycerol-3-phosphate + Palmitoyl-ACP => ACP + 1-hexadecanoyl-sn-glycerol 3-phosphate in the cytosol. glycerol-3-phosphate acyltransferase (C16:0) (EC 2.3.1.15), encoded by KN046818_1_3095 or KN046818_1_313.
- Palmitoyl-ACP + 1-hexadecanoyl-sn-glycerol 3-phosphate => ACP + 1,2-dihexadecanoyl-sn-glycerol 3-phosphate in the cytosol. 1-hexadecanoyl-sn-glycerol 3-phosphate O-acyltransferase (n-C16:0) (EC 2.3.1.51), encoded by KN046818_1_3123 or KN046818_1_4661.
- CTP + 1,2-dihexadecanoyl-sn-glycerol 3-phosphate => PPi + H+ + CDP-1,2-dihexadecanoylglycerol in the cytosol. CDP-diacylglycerol synthetase (n-C16:0) (EC 2.7.7.41), encoded by KN046818_1_645.
- CoA + 1-hexadecanoyl-sn-glycerol 3-phosphate => H+ + Glycerol-3-phosphate + Palmitoyl-CoA in the cytosol. glycerol-3-phosphate: acyl-coa acyltransferase (16:0) (EC 2.3.1.15), encoded by KN046818_1_3095 or KN046818_1_313.
- H+ + Glycerol-3-phosphate + Hexadecenoyl-ACP => ACP + 1-hexadec-9-enoyl-sn-glycerol 3-phosphate in the cytosol. glycerol-3-phosphate acyltransferase (C16:1) (EC 2.3.1.15), encoded by KN046818_1_3095 or KN046818_1_313.
- Hexadecenoyl-ACP + 1-hexadec-9-enoyl-sn-glycerol 3-phosphate => ACP + 1,2-dihexadec-9-enoyl-sn-glycerol 3-phosphate in the cytosol. 1-hexadec-7-enoyl-sn-glycerol 3-phosphate O-acyltransferase (n-C16:1) (EC 2.3.1.51), encoded by KN046818_1_3123 or KN046818_1_4661.
- CTP + 1,2-dihexadec-9-enoyl-sn-glycerol 3-phosphate => PPi + H+ + CDP-1,2-dihexadec-9-enoylglycerol in the cytosol. CDP-diacylglycerol synthetase (n-C16:1) (EC 2.7.7.41), encoded by KN046818_1_645.
- Glycerol-3-phosphate + Octadecanoyl-ACP => ACP + 1-octadecanoyl-sn-glycerol 3-phosphate in the cytosol. glycerol-3-phosphate acyltransferase (C18:0) (EC 2.3.1.15), encoded by KN046818_1_3095 or KN046818_1_313.
- H+ + Octadecanoyl-ACP + 1-octadecanoyl-sn-glycerol 3-phosphate => ACP + 1,2-dioctadecanoyl-sn-glycerol 3-phosphate in the cytosol. 1-octadecanoyl-sn-glycerol 3-phosphate O-acyltransferase (n-C18:0) (EC 2.3.1.51), encoded by KN046818_1_3123 or KN046818_1_4661.
- CTP + 1,2-dioctadecanoyl-sn-glycerol 3-phosphate => PPi + H+ + CDP-1,2-dioctadecanoylglycerol in the cytosol. CDP-diacylglycerol synthetase (n-C18:0) (EC 2.7.7.41), encoded by KN046818_1_645.
- H+ + strcoa + 1-octadecanoyl-sn-glycerol 3-phosphate => CoA + 1,2-dioctadecanoyl-sn-glycerol 3-phosphate in the cytosol. stearoyl-1-acylglycerol-3-phosphate O-acyltransferase (EC 2.3.1.51), encoded by KN046818_1_3123 or KN046818_1_4661.
- H+ + Glycerol-3-phosphate + Octadecenoyl-ACP => ACP + 1-octadec-11-enoyl-sn-glycerol 3-phosphate in the cytosol. glycerol-3-phosphate acyltransferase (C18:1) (EC 2.3.1.15), encoded by KN046818_1_3095 or KN046818_1_313.
- Octadecenoyl-ACP + 1-octadec-11-enoyl-sn-glycerol 3-phosphate => ACP + 1,2-dioctadec-11-enoyl-sn-glycerol 3-phosphate in the cytosol. 1-octadec-7-enoyl-sn-glycerol 3-phosphate O-acyltransferase (n-C18:1) (EC 2.3.1.51), encoded by KN046818_1_3123 or KN046818_1_4661.
- CTP + 1,2-dioctadec-11-enoyl-sn-glycerol 3-phosphate => PPi + H+ + CDP-1,2-dioctadec-11-enoylglycerol in the cytosol. CDP-diacylglycerol synthetase (n-C18:1) (EC 2.7.7.41), encoded by KN046818_1_645.
- Glycerol-3-phosphate + Myristoyl-CoA => CoA + 1-tetradecanoyl-sn-glycerol 3-phosphate in the cytosol. myristoyl-glycerol-3-phosphate O-acyltransferase (EC 2.3.1.15), encoded by KN046818_1_3095 or KN046818_1_313.
- Glycerol-3-phosphate + strcoa => CoA + 1-octadecanoyl-sn-glycerol 3-phosphate in the cytosol. acyl-CoA:sn-glycerol-3-phosphate 1-O-acyltransferase (EC 2.3.1.15), encoded by KN046818_1_3095 or KN046818_1_313.
- Glycerol-3-phosphate + fa11coa => CoA + 1-isoheptadecanoyl-sn-glycerol 3-phosphate in the cytosol. isoheptadecanoyl-glycerol-3-phosphate O-acyltransferase (EC 2.3.1.15), encoded by KN046818_1_3095 or KN046818_1_313.
- fa11coa + 1-isoheptadecanoyl-sn-glycerol 3-phosphate => H+ + CoA + 1,2-diisoheptadecanoyl-sn-glycerol 3-phosphate in the cytosol. isoheptadecanoyl-1-acylglycerol-3-phosphate O-acyltransferase (EC 2.3.1.51), encoded by KN046818_1_3123 or KN046818_1_4661.
- CTP + 1,2-diisoheptadecanoyl-sn-glycerol 3-phosphate <=> PPi + H+ + CDP-1,2-diisoheptadecanoylglycerol in the cytosol. isoheptadecanoyl-phosphatidate cytidylyltransferase (EC 2.7.7.41), encoded by KN046818_1_645.
- Glycerol-3-phosphate + fa12coa => CoA + 1-anteisoheptadecanoyl-sn-glycerol 3-phosphate in the cytosol. anteisoheptadecanoyl-glycerol-3-phosphate O-acyltransferase (EC 2.3.1.15), encoded by KN046818_1_3095 or KN046818_1_313.
- fa12coa + 1-anteisoheptadecanoyl-sn-glycerol 3-phosphate => H+ + CoA + 1,2-dianteisoheptadecanoyl-sn-glycerol 3-phosphate in the cytosol. anteisoheptadecanoyl-1-acylglycerol-3-phosphate O-acyltransferase (EC 2.3.1.51), encoded by KN046818_1_3123 or KN046818_1_4661.
- CTP + 1,2-dianteisoheptadecanoyl-sn-glycerol 3-phosphate <=> PPi + H+ + CDP-1,2-dianteisoheptadecanoylglycerol in the cytosol. anteisoheptadecanoyl-phosphatidate cytidylyltransferase (EC 2.7.7.41), encoded by KN046818_1_645.
- Glycerol-3-phosphate + fa1coa => CoA + 1-isotetradecanoyl-sn-glycerol 3-phosphate in the cytosol. isotetradecanoyl-glycerol-3-phosphate O-acyltransferase (EC 2.3.1.15), encoded by KN046818_1_3095 or KN046818_1_313.
- fa1coa + 1-isotetradecanoyl-sn-glycerol 3-phosphate => H+ + CoA + 1,2-diisotetradecanoyl-sn-glycerol 3-phosphate in the cytosol. isotetradecanoyl-1-acylglycerol-3-phosphate O-acyltransferase (EC 2.3.1.51), encoded by KN046818_1_3123 or KN046818_1_4661.
- CTP + 1,2-diisotetradecanoyl-sn-glycerol 3-phosphate <=> PPi + H+ + CDP-1,2-diisotetradecanoylglycerol in the cytosol. isotetradecanoyl-phosphatidate cytidylyltransferase (EC 2.7.7.41), encoded by KN046818_1_645.
- Glycerol-3-phosphate + fa3coa => CoA + 1-isopentadecanoyl-sn-glycerol 3-phosphate in the cytosol. isopentadecanoyl-glycerol-3-phosphate O-acyltransferase (EC 2.3.1.15), encoded by KN046818_1_3095 or KN046818_1_313.
- fa3coa + 1-isopentadecanoyl-sn-glycerol 3-phosphate => H+ + CoA + 1,2-diisopentadecanoyl-sn-glycerol 3-phosphate in the cytosol. isopentadecanoyl-1-acylglycerol-3-phosphate O-acyltransferase (EC 2.3.1.51), encoded by KN046818_1_3123 or KN046818_1_4661.
- CTP + 1,2-diisopentadecanoyl-sn-glycerol 3-phosphate <=> PPi + H+ + CDP-1,2-diisopentadecanoylglycerol in the cytosol. isopentadecanoyl-phosphatidate cytidylyltransferase (EC 2.7.7.41), encoded by KN046818_1_645.
- Glycerol-3-phosphate + fa4coa => CoA + 1-anteisopentadecanoyl-sn-glycerol 3-phosphate in the cytosol. anteisopentadecanoyl-glycerol-3-phosphate O-acyltransferase (EC 2.3.1.15), encoded by KN046818_1_3095 or KN046818_1_313.
- fa4coa + 1-anteisopentadecanoyl-sn-glycerol 3-phosphate => H+ + CoA + 1,2-dianteisopentadecanoyl-sn-glycerol 3-phosphate in the cytosol. anteisopentadecanoyl-1-acylglycerol-3-phosphate O-acyltransferase (EC 2.3.1.51), encoded by KN046818_1_3123 or KN046818_1_4661.
- CTP + 1,2-dianteisopentadecanoyl-sn-glycerol 3-phosphate <=> PPi + H+ + CDP-1,2-dianteisopentadecanoylglycerol in the cytosol. anteisopentadecanoyl-phosphatidate cytidylyltransferase (EC 2.7.7.41), encoded by KN046818_1_645.
- Glycerol-3-phosphate + fa6coa => CoA + 1-isohexadecanoyl-sn-glycerol 3-phosphate in the cytosol. isohexadecanoyl-glycerol-3-phosphate O-acyltransferase (EC 2.3.1.15), encoded by KN046818_1_3095 or KN046818_1_313.
- fa6coa + 1-isohexadecanoyl-sn-glycerol 3-phosphate => H+ + CoA + 1,2-diisohexadecanoyl-sn-glycerol 3-phosphate in the cytosol. isohexadecanoyl-1-acylglycerol-3-phosphate O-acyltransferase (EC 2.3.1.51), encoded by KN046818_1_3123 or KN046818_1_4661.
- CTP + 1,2-diisohexadecanoyl-sn-glycerol 3-phosphate <=> PPi + H+ + CDP-1,2-diisohexadecanoylglycerol in the cytosol. isohexadecanoyl-phosphatidate cytidylyltransferase (EC 2.7.7.41), encoded by KN046818_1_645.
- Palmitoyl-CoA + 1-hexadecanoyl-sn-glycerol 3-phosphate => CoA + 1,2-dihexadecanoyl-sn-glycerol 3-phosphate in the cytosol. palmitoyl-1-acylglycerol-3-phosphate O-acyltransferase (EC 2.3.1.51), encoded by KN046818_1_3123 or KN046818_1_4661.
- H+ + NADPH + Glycerone-phosphate => NADP + Glycerol-3-phosphate in the cytosol. sn-Glycerol-3-phosphate:NADP+ 2-oxidoreductase (EC 1.1.1.94), encoded by KN046818_1_4454.
- CTP + 2-O-(3’-hydroxy)geranyl-3-O-geranyl-sn-glycerol => PPi + CDP-2-O-(3’-hydroxy)geranyl-3-O-geranyl-sn-glycerol in the cytosol. CDP-2-O-(3'-hydroxy)geranyl-3-O-geranyl-sn-glycerol synthase (EC 2.7.7.41), encoded by KN046818_1_645.